Aminobenzoate degradation - Burkholderia mallei 2000031063
KEGG pathway bmai00627
Organism: Burkholderia mallei 2000031063 (Prokaryotes > Bacteria > Betaproteobacteria > Burkholderia)
Derived from the reference map by orthology, which does not show that the pathway is active here.
Class: Metabolism > Xenobiotics biodegradation and metabolism

Anthranilate degradation, anthranilate => catechol (module M00637, complete in this genome):
Step 1: Anthranilate => Catechol. Anthranilate + Oxygen + NADH + H+ <=> Catechol + Ammonia + CO2 + NAD+ (R00823, EC 1.14.12.1). Catalysed by anthranilate 1,2-dioxygenase large subunit: DM57_14365; anthranilate 1,2-dioxygenase small subunit: DM57_14360; anthranilate 1,2-dioxygenase ferredoxin component: DM57_14355; anthranilate 1,2-dioxygenase ferredoxin reductase component: DM57_14350. Alternatively: Anthranilate + Oxygen + NADPH + H+ <=> Catechol + Ammonia + CO2 + NADP+ (R00825, EC 1.14.12.1). Catalysed by anthranilate 1,2-dioxygenase large subunit: DM57_14365; anthranilate 1,2-dioxygenase small subunit: DM57_14360; anthranilate 1,2-dioxygenase ferredoxin component: DM57_14355; anthranilate 1,2-dioxygenase ferredoxin reductase component: DM57_14350.

Further reactions:
Benzoyl phosphate => Benzoate. Benzoyl phosphate + H2O <=> Benzoate + Orthophosphate (R01421, EC 3.6.1.7). Catalysed by acylphosphatase: DM57_06280.
4-Hydroxy-3-methoxy-benzaldehyde => Vanillate. 4-Hydroxy-3-methoxy-benzaldehyde + NAD+ + H2O <=> Vanillate + NADH + H+ (R05699, EC 1.2.1.67). Catalysed by vanillin dehydrogenase: DM57_12395.
4-Hydroxybenzaldehyde => 4-Hydroxybenzoate. 4-Hydroxybenzaldehyde + NAD+ + H2O <=> 4-Hydroxybenzoate + NADH + H+ (R01293, EC 1.2.1.28). Catalysed by benzaldehyde dehydrogenase (NAD): DM57_2374.
4-Hydroxyphenylglyoxylate => 4-Hydroxybenzaldehyde. 4-Hydroxyphenylglyoxylate <=> 4-Hydroxybenzaldehyde + CO2 (R02672, EC 4.1.1.7). Catalysed by benzoylformate decarboxylase: DM57_2373.
alpha-Oxo-benzeneacetic acid => Benzaldehyde. alpha-Oxo-benzeneacetic acid <=> Benzaldehyde + CO2 (R01764, EC 4.1.1.7). Catalysed by benzoylformate decarboxylase: DM57_2373.
Benzaldehyde => Benzoate. Benzaldehyde + NAD+ + H2O <=> Benzoate + NADH + H+ (R01419, EC 1.2.1.28). Catalysed by benzaldehyde dehydrogenase (NAD): DM57_2374.
Phenol => 4-Hydroxybenzoate. 4-Hydroxybenzoate <=> Phenol + CO2 (R01238, EC 4.1.1.61). Catalysed by flavin prenyltransferase: DM57_13015.
Crotonoyl-CoA => (S)-3-Hydroxybutanoyl-CoA. (S)-3-Hydroxybutanoyl-CoA <=> Crotonoyl-CoA + H2O (R03026, EC 4.2.1.17). Catalysed by enoyl-CoA hydratase: DM57_12795.
Thiobenzamide => Thiobenzamide S-oxide. Thiobenzamide + Oxygen + NADPH + H+ <=> Thiobenzamide S-oxide + NADP+ + H2O (R07836, EC 1.14.13.-). Catalysed by monooxygenase: DM57_05470.
Thiobenzamide S-oxide => Thiobenzamide S,S-dioxide. Thiobenzamide S-oxide + NADPH + H+ + Oxygen <=> Thiobenzamide S,S-dioxide + NADP+ + H2O (R07837, EC 1.14.13.-). Catalysed by monooxygenase: DM57_05470.
Benzamide => Benzoate. Benzamide + H2O <=> Benzoate + Ammonia (R05590, EC 3.5.1.4). Catalysed by amidase: DM57_05840, DM57_10450, DM57_1592, DM57_666.

Other genes on the map:
DM57_12400: p-hydroxycinnamoyl CoA hydratase/lyase [K18383; EC 4.1.2.61]

Compounds on the reference map, across all species:
Catechol; Anthranilate; Phenol; 4-Hydroxybenzoate; Benzoate; 2,3-Dihydroxybenzoate; 3,4-Dihydroxybenzoate; Benzaldehyde; Aniline; p-Benzoquinone; Benzoyl-CoA; Hydroquinone; 4-Aminobenzoate; 3-Hydroxyanthranilate; 4-Hydroxybenzaldehyde; 4-Hydroxy-3-methoxy-benzaldehyde; 4-Nitrophenol; Crotonoyl-CoA; 1,2,3-Trihydroxybenzene; (S)-3-Hydroxybutanoyl-CoA; Gallate; o-Methoxyphenol; (R)-Mandelate; (S)-Mandelate; 2-Aminophenol; alpha-Oxo-benzeneacetic acid; Phloroglucinol; 2-Maleylacetate; 4-Nitrocatechol; Anthraniloyl-CoA; 4-Hydroxyaniline; Hydroxylaminobenzene; Phenolic phosphate; Benzene-1,2,4-triol; 4-Hydroxybenzoyl-CoA; (S)-4-Hydroxymandelate; 4-Nitrophenyl phosphate; 4-Hydroxyphenylglyoxylate; 2-Pyrone-4,6-dicarboxylate; 2-Aminomuconate semialdehyde; (1E)-4-Oxobut-1-ene-1,2,4-tricarboxylate; 4-Carboxy-2-hydroxymuconate semialdehyde; 2-Amino-5-oxocyclohex-1-enecarbonyl-CoA; 3-O-Methylgallate; Benzoyl phosphate; Vanillyl alcohol; 4-Aminobenzenesulfonate; Terephthalate; Parathion; Aminoparathion; Paraoxon; Diethylthiophosphoric acid; Diethylphosphoric acid; Vanillate; 4-Carboxy-4'-sulfoazobenzene; 4-Sulfocatechol; 3-Sulfomuconate; 4-Sulfolactone; Dihydrophloroglucinol; Nitrobenzene; Nitrosobenzene; 2-Hydroxy-1,4-benzoquinone; (R)-Mandelamide; 1,4-Cyclohexanedione; Benzonitrile; Benzamide; Syringic acid; 3-Nitrophenol; 3-Hydroxyaminophenol; Aminohydroquinone; Phenylboronic acid; o-Nitrobenzoate; o-Hydroxylaminobenzoate; Cyclopropanecarboxylate; Cyclopropanecarboxyl-CoA; 3-Hydroxy-5-oxohexanoate; 3-Hydroxy-5-oxohexanoyl-CoA; Thiobenzamide; Thiobenzamide S-oxide; Thiobenzamide S,S-dioxide; 5-Carboxyvanillic acid; 4-Carboxy-2-hydroxy-6-methoxy-6-oxohexa-2,4-dienoate; 5,5'-Dehydrodivanillate; 2,2',3-Trihydroxy-3'-methoxy-5,5'-dicarboxybiphenyl; 4-[2-(5-Carboxy-2-hydroxy-3-methoxyphenyl)-2-oxoethylidene]-2-hydroxy-2-pentenedioate; 4-Aminocatechol

Modules complete in this genome:
Anthranilate degradation, anthranilate => catechol (M00637)

Related pathways:
Chlorocyclohexane and chlorobenzene degradation; Benzoate degradation; Tryptophan metabolism
